Lysine metabolism in Porphyromonas gingivalis A7436
Subsystem of AGORA2 Porphyromonas gingivalis A7436, a genome-scale metabolic model of Porphyromonas gingivalis A7436, version 2.01. It holds 9 reactions and 4 genes.
Reactions are grouped by the subsystem they have in other AGORA2 strains.

reaction | equation | compartment | EC | gene rule | PMID
3ABUTCOAL: 3-aminobutyryl-CoA ammonia-lyase | L-3-Aminobutyryl-CoA + H+ -> crotonoyl-CoA(4-) + Ammonium | cytoplasm | 4.3.1.14 | - | -
DAPDC: diaminopimelate decarboxylase | meso-2,6-Diaminoheptanedioate + H+ -> CO2 + L-lysine | cytoplasm | 4.1.1.20 | Porphyromonas_gingivalis_A7436__.RAST.CDS.2230 | -
LYSAM: Lysine 2,3-aminomutase (EC 5.4.3.2) | L-lysine <-> (3S)-3,6-Diaminohexanoate | cytoplasm | 5.4.3.2 | Porphyromonas_gingivalis_A7436__.RAST.CDS.987 | -
36DAHXI: (3S)-3,6-Diaminohexanoate 5,6-aminomutase | (3S)-3,6-Diaminohexanoate <-> (3S,5S)-3,5-Diaminocaproate | cytoplasm | 5.4.3.3 | Porphyromonas_gingivalis_A7436__.RAST.CDS.983 or Porphyromonas_gingivalis_A7436__.RAST.CDS.984 | -
35DACAPDH: L-3,5-diaminohexanoate dehydrogenase | (3S,5S)-3,5-Diaminocaproate + H2O + NAD+ <-> 3-keto-5-aminohexanoate + 2 H+ + NADH + Ammonium | cytoplasm | 1.4.1.11 | - | -
DHDPS: dihydrodipicolinate synthase | L-Aspartate 4-semialdehyde + Pyruvate -> 2,3-Dihydrodipicolinate + 2 H2O + H+ | cytoplasm | 4.3.3.7 | - | -
DHDPRy: dihydrodipicolinate reductase (NADPH) | 2,3-Dihydrodipicolinate + H+ + NADPH -> NADP+ + 2,3,4,5-Tetrahydrodipicolinate | cytoplasm | 1.3.1.26 | - | -
L2A6OD2s: 2,3,4,5-Tetrahydrodipicolinate conversion to L-2-Amino-6-oxopimelate (spontaneous) | H2O + H+ + 2,3,4,5-Tetrahydrodipicolinate -> L-2-Amino-6-oxopimelate | cytoplasm | - | - | -
L2A6ODs: L-2-Amino-6-oxopimelate conversion to 2,3,4,5-Tetrahydrodipicolinate (spontaneous) | L-2-Amino-6-oxopimelate -> H2O + H+ + 2,3,4,5-Tetrahydrodipicolinate | cytoplasm | - | - | -